One subsystem of Path2Models BMID000000140284, a genome-scale metabolic model of Brevundimonas subvibrioides (strain ATCC 15264 / DSM 4735 / LMG 14903 / NBRC 16000 / CB 81): 2 reactions and 2 genes.
The model assigns no subsystems; reactions are grouped by the KEGG pathway of their KEGG reaction, so a group may be only a fragment of its pathway. Arrows are two-way because the pipeline did not curate directions.

- H2O + 4-Fluoromuconolactone ⇌ 2 H(+) + maleylacetate + fluoride in the intracellular. 4-fluoromuconolactone lactonohydrolase (EC 3.1.1.45), encoded by Bresu_0208 or Bresu_2586.
- H2O + 5-Fluoromuconolactone ⇌ 2 H(+) + maleylacetate + fluoride in the intracellular. 5-fluoromuconolactone lactonohydrolase (EC 3.1.1.45), encoded by Bresu_0208 or Bresu_2586.

Genes: Bresu_0208, Bresu_2586

Subsystem: Fluorobenzoate degradation